# Biosynthesis of secondary metabolites - Ehrlichia chaffeensis Liberty
KEGG pathway echl01110
Organism: Ehrlichia chaffeensis Liberty (Prokaryotes > Bacteria > Alphaproteobacteria > Ehrlichia)
Genes are placed on KEGG's reference pathway by orthology. The organism may not use every step.
Class: Pathway map

[Riboflavin biosynthesis, plants and bacteria, GTP => riboflavin/FMN/FAD (module M00125, partly present)]
Step 1: GTP <=> 2,5-Diamino-6-(5-phospho-D-ribosylamino)pyrimidin-4(3H)-one. GTP + 4 H2O <=> Formate + 2,5-Diamino-6-(5-phospho-D-ribosylamino)pyrimidin-4(3H)-one + 2 Orthophosphate (R00425, EC 3.5.4.25). Catalysed by GTP cyclohydrolase II: ECHLIB_1032.
Step 2: 2,5-Diamino-6-(5-phospho-D-ribosylamino)pyrimidin-4(3H)-one <=> 5-Amino-6-(5'-phosphoribosylamino)uracil. 2,5-Diamino-6-(5-phospho-D-ribosylamino)pyrimidin-4(3H)-one + H2O <=> 5-Amino-6-(5'-phosphoribosylamino)uracil + Ammonia (R03459, EC 3.5.4.26). Catalysed by diaminohydroxyphosphoribosylaminopyrimidine deaminase / 5-amino-6-(5-phosphoribosylamino)uracil reductase: ribD (ECHLIB_0924).
Step 3: 5-Amino-6-(5'-phosphoribosylamino)uracil <=> 5-Amino-6-(5'-phospho-D-ribitylamino)uracil. 5-Amino-6-(5'-phospho-D-ribitylamino)uracil + NADP+ <=> 5-Amino-6-(5'-phosphoribosylamino)uracil + NADPH + H+ (R03458, EC 1.1.1.193). Catalysed by diaminohydroxyphosphoribosylaminopyrimidine deaminase / 5-amino-6-(5-phosphoribosylamino)uracil reductase: ribD.
Step 4: 5-Amino-6-(5'-phospho-D-ribitylamino)uracil <=> 5-Amino-6-(1-D-ribitylamino)uracil. Reaction R07280. No gene is listed for this step.
Step 5: New starting compound: D-Ribulose 5-phosphate <=> L-3,4-Dihydroxybutan-2-one 4-phosphate. D-Ribulose 5-phosphate <=> L-3,4-Dihydroxybutan-2-one 4-phosphate + Formate (R07281, EC 4.1.99.12). Catalysed by 3,4-dihydroxy 2-butanone 4-phosphate synthase: ribB (ECHLIB_0960).
Step 6: 5-Amino-6-(1-D-ribitylamino)uracil + L-3,4-Dihydroxybutan-2-one 4-phosphate <=> 6,7-Dimethyl-8-(D-ribityl)lumazine. 5-Amino-6-(1-D-ribitylamino)uracil + L-3,4-Dihydroxybutan-2-one 4-phosphate <=> 6,7-Dimethyl-8-(D-ribityl)lumazine + 2 H2O + Orthophosphate (R04457, EC 2.5.1.78). Catalysed by 6,7-dimethyl-8-ribityllumazine synthase: ribH (ECHLIB_0356).
Step 7: 6,7-Dimethyl-8-(D-ribityl)lumazine <=> Riboflavin. 2 6,7-Dimethyl-8-(D-ribityl)lumazine <=> Riboflavin + 5-Amino-6-(1-D-ribitylamino)uracil (R00066, EC 2.5.1.9). Catalysed by riboflavin synthase: ribE (ECHLIB_0859).
Step 8: Riboflavin <=> FMN. ATP + Riboflavin <=> ADP + FMN (R00549, EC 2.7.1.26). Catalysed by riboflavin kinase / FMN adenylyltransferase: ribF (ECHLIB_0113).
Step 9: FMN <=> FAD. ATP + FMN <=> Diphosphate + FAD (R00161, EC 2.7.7.2). Catalysed by riboflavin kinase / FMN adenylyltransferase: ribF.

[Lysine biosynthesis, DAP aminotransferase pathway, aspartate => lysine (module M00527, partly present)]
Step 1: L-Aspartate <=> 4-Phospho-L-aspartate. ATP + L-Aspartate <=> ADP + 4-Phospho-L-aspartate (R00480, EC 2.7.2.4). Catalysed by aspartate kinase: ECHLIB_0160.
Step 2: 4-Phospho-L-aspartate <=> L-Aspartate 4-semialdehyde. L-Aspartate 4-semialdehyde + Orthophosphate + NADP+ <=> 4-Phospho-L-aspartate + NADPH + H+ (R02291, EC 1.2.1.11). Catalysed by aspartate-semialdehyde dehydrogenase: asd (ECHLIB_0016).
Step 3: L-Aspartate 4-semialdehyde <=> (2S,4S)-4-Hydroxy-2,3,4,5-tetrahydrodipicolinate. L-Aspartate 4-semialdehyde + Pyruvate <=> (2S,4S)-4-Hydroxy-2,3,4,5-tetrahydrodipicolinate + H2O (R10147, EC 4.3.3.7). Catalysed by 4-hydroxy-tetrahydrodipicolinate synthase: dapA (ECHLIB_0314).
Step 4: (2S,4S)-4-Hydroxy-2,3,4,5-tetrahydrodipicolinate <=> 2,3,4,5-Tetrahydrodipicolinate. 2,3,4,5-Tetrahydrodipicolinate + NAD+ + H2O <=> (2S,4S)-4-Hydroxy-2,3,4,5-tetrahydrodipicolinate + NADH + H+ (R04198, EC 1.17.1.8). Catalysed by 4-hydroxy-tetrahydrodipicolinate reductase: dapB (ECHLIB_0682). Alternatively: 2,3,4,5-Tetrahydrodipicolinate + NADP+ + H2O <=> (2S,4S)-4-Hydroxy-2,3,4,5-tetrahydrodipicolinate + NADPH + H+ (R04199, EC 1.17.1.8). Catalysed by 4-hydroxy-tetrahydrodipicolinate reductase: dapB.
Step 5: 2,3,4,5-Tetrahydrodipicolinate <=> LL-2,6-Diaminoheptanedioate. Reaction R07613. No gene is listed for this step.
Step 6: LL-2,6-Diaminoheptanedioate <=> meso-2,6-Diaminoheptanedioate (R02735, EC 5.1.1.7). Catalysed by diaminopimelate epimerase: dapF (ECHLIB_1028).
Step 7: meso-2,6-Diaminoheptanedioate <=> L-Lysine. meso-2,6-Diaminoheptanedioate <=> L-Lysine + CO2 (R00451, EC 4.1.1.20). Catalysed by diaminopimelate decarboxylase: lysA (ECHLIB_0640).

[Heme biosynthesis, plants and bacteria, glutamate => heme (module M00121, partly present)]
Step 1: L-Glutamate <=> L-Glutamyl-tRNA(Glu). tRNA(Glu) + L-Glutamate + ATP <=> L-Glutamyl-tRNA(Glu) + Diphosphate + AMP (R05578, EC 6.1.1.17). Catalysed by glutamyl-tRNA synthetase: ECHLIB_0529, ECHLIB_0889.
Step 2: L-Glutamyl-tRNA(Glu) <=> (S)-4-Amino-5-oxopentanoate. Reaction R04109. No gene is listed for this step.
Step 3: (S)-4-Amino-5-oxopentanoate <=> 5-Aminolevulinate. Reaction R02272. No gene is listed for this step.
Step 4: 5-Aminolevulinate <=> Porphobilinogen. 2 5-Aminolevulinate <=> Porphobilinogen + 2 H2O (R00036, EC 4.2.1.24). Catalysed by porphobilinogen synthase: hemB (ECHLIB_0320).
Step 5: Porphobilinogen <=> Hydroxymethylbilane. 4 Porphobilinogen + H2O <=> Hydroxymethylbilane + 4 Ammonia (R00084, EC 2.5.1.61). Catalysed by hydroxymethylbilane synthase: hemC (ECHLIB_0432).
Step 6: Hydroxymethylbilane <=> Uroporphyrinogen III. Hydroxymethylbilane <=> Uroporphyrinogen III + H2O (R03165, EC 4.2.1.75). Catalysed by uroporphyrinogen-III synthase: ECHLIB_0646.
Step 7: Uroporphyrinogen III <=> Coproporphyrinogen III. Uroporphyrinogen III <=> Coproporphyrinogen III + 4 CO2 (R03197, EC 4.1.1.37). Catalysed by uroporphyrinogen decarboxylase: hemE (ECHLIB_0001).
Step 8: Coproporphyrinogen III <=> Protoporphyrinogen IX. Coproporphyrinogen III + Oxygen <=> Protoporphyrinogen IX + 2 CO2 + 2 H2O (R03220, EC 1.3.3.3). Catalysed by coproporphyrinogen III oxidase: ECHLIB_0541.
Step 9: Protoporphyrinogen IX => Protoporphyrin. Protoporphyrinogen IX + 3 Acceptor <=> Protoporphyrin + 3 Reduced acceptor (R12605, EC 1.3.99.-). Catalysed by protoporphyrinogen IX oxidase: ECHLIB_0944.
Step 10: Protoporphyrin <=> Heme. Protoporphyrin + Fe2+ <=> Heme + 2 H+ (R00310, EC 4.98.1.1). Catalysed by protoporphyrin/coproporphyrin ferrochelatase: hemH (ECHLIB_0726).

[C5 isoprenoid biosynthesis, non-mevalonate pathway (module M00096, partly present)]
Step 1: D-Glyceraldehyde 3-phosphate + Pyruvate <=> 1-Deoxy-D-xylulose 5-phosphate. Reaction R05636. No gene is listed for this step.
Step 2: 1-Deoxy-D-xylulose 5-phosphate <=> 2-C-Methyl-D-erythritol 4-phosphate. 2-C-Methyl-D-erythritol 4-phosphate + NADP+ <=> 1-Deoxy-D-xylulose 5-phosphate + NADPH + H+ (R05688, EC 1.1.1.267). Catalysed by 1-deoxy-D-xylulose-5-phosphate reductoisomerase: dxr (ECHLIB_0570).
Step 3: 2-C-Methyl-D-erythritol 4-phosphate <=> 4-(Cytidine 5'-diphospho)-2-C-methyl-D-erythritol. 2-C-Methyl-D-erythritol 4-phosphate + CTP <=> 4-(Cytidine 5'-diphospho)-2-C-methyl-D-erythritol + Diphosphate (R05633, EC 2.7.7.60). Catalysed by 2-C-methyl-D-erythritol 4-phosphate cytidylyltransferase: ECHLIB_0936.
Step 4: 4-(Cytidine 5'-diphospho)-2-C-methyl-D-erythritol <=> 2-Phospho-4-(cytidine 5'-diphospho)-2-C-methyl-D-erythritol. 4-(Cytidine 5'-diphospho)-2-C-methyl-D-erythritol + ATP <=> 2-Phospho-4-(cytidine 5'-diphospho)-2-C-methyl-D-erythritol + ADP (R05634, EC 2.7.1.148). Catalysed by 4-diphosphocytidyl-2-C-methyl-D-erythritol kinase: ispE (ECHLIB_0379).
Step 5: 2-Phospho-4-(cytidine 5'-diphospho)-2-C-methyl-D-erythritol <=> 2-C-Methyl-D-erythritol 2,4-cyclodiphosphate. 2-Phospho-4-(cytidine 5'-diphospho)-2-C-methyl-D-erythritol <=> 2-C-Methyl-D-erythritol 2,4-cyclodiphosphate + CMP (R05637, EC 4.6.1.12). Catalysed by 2-C-methyl-D-erythritol 2,4-cyclodiphosphate synthase: ispF (ECHLIB_0937).
Step 6: 2-C-Methyl-D-erythritol 2,4-cyclodiphosphate <=> 1-Hydroxy-2-methyl-2-butenyl 4-diphosphate. 2-C-Methyl-D-erythritol 2,4-cyclodiphosphate + 2 Reduced ferredoxin <=> 1-Hydroxy-2-methyl-2-butenyl 4-diphosphate + H2O + 2 Oxidized ferredoxin (R08689, EC 1.17.7.1). Catalysed by (E)-4-hydroxy-3-methylbut-2-enyl-diphosphate synthase: ispG (ECHLIB_0568). Alternatively: 1-Hydroxy-2-methyl-2-butenyl 4-diphosphate + H2O + Oxidized flavodoxin <=> 2-C-Methyl-D-erythritol 2,4-cyclodiphosphate + Reduced flavodoxin (R10859, EC 1.17.7.3). Catalysed by (E)-4-hydroxy-3-methylbut-2-enyl-diphosphate synthase: ispG.
Step 7: 1-Hydroxy-2-methyl-2-butenyl 4-diphosphate <=> Isopentenyl diphosphate. 1-Hydroxy-2-methyl-2-butenyl 4-diphosphate + 2 Reduced ferredoxin + 2 H+ <=> Isopentenyl diphosphate + 2 Oxidized ferredoxin + H2O (R05884, EC 1.17.7.4). Catalysed by 4-hydroxy-3-methylbut-2-en-1-yl diphosphate reductase: ispH (ECHLIB_0621).
Step 8: Isopentenyl diphosphate <=> Dimethylallyl diphosphate. Reaction R01123. No gene is listed for this step.

[Ubiquinone biosynthesis, prokaryotes, chorismate (+ polyprenyl-PP) => ubiquinol (module M00117, partly present)]
Step 1: Chorismate <=> 4-Hydroxybenzoate. Reaction R01302. No gene is listed for this step.
Step 2: 4-Hydroxybenzoate + all-trans-Polyprenyl diphosphate <=> 4-Hydroxy-3-polyprenylbenzoate. all-trans-Polyprenyl diphosphate + 4-Hydroxybenzoate <=> 4-Hydroxy-3-polyprenylbenzoate + Diphosphate (R05000, EC 2.5.1.39). Catalysed by 4-hydroxybenzoate polyprenyltransferase: ubiA (ECHLIB_0684).
Step 3: 4-Hydroxy-3-polyprenylbenzoate <=> 2-Polyprenylphenol. Reaction R04985. No gene is listed for this step.
Step 4: 2-Polyprenylphenol <=> 2-Polyprenyl-6-hydroxyphenol. Reaction R08768. No gene is listed for this step.
Step 5: 2-Polyprenyl-6-hydroxyphenol <=> 2-Polyprenyl-6-methoxyphenol. 2-Polyprenyl-6-hydroxyphenol + S-Adenosyl-L-methionine <=> 2-Polyprenyl-6-methoxyphenol + S-Adenosyl-L-homocysteine (R08769, EC 2.1.1.222). Catalysed by 2-polyprenyl-6-hydroxyphenyl methylase / 3-demethylubiquinone-9 3-methyltransferase: ubiG (ECHLIB_0497).
Step 6: 2-Polyprenyl-6-methoxyphenol <=> 2-Methoxy-6-all-trans-polyprenyl-1,4-benzoquinol. 2-Polyprenyl-6-methoxyphenol + Oxygen <=> 2-Methoxy-6-all-trans-polyprenyl-1,4-benzoquinol + H2O (R12658, EC 1.14.13.-). Catalysed by 2-octaprenyl-6-methoxyphenol hydroxylase: ECHLIB_0012.
Step 7: 2-Methoxy-6-all-trans-polyprenyl-1,4-benzoquinol <=> 5-Methoxy-2-methyl-3-(all-trans-polyprenyl)benzene-1,4-diol. S-Adenosyl-L-methionine + 2-Methoxy-6-all-trans-polyprenyl-1,4-benzoquinol <=> S-Adenosyl-L-homocysteine + 5-Methoxy-2-methyl-3-(all-trans-polyprenyl)benzene-1,4-diol (R09737, EC 2.1.1.201). Catalysed by demethylmenaquinone methyltransferase / 2-methoxy-6-polyprenyl-1,4-benzoquinol methylase: ECHLIB_0162.
Step 8: 5-Methoxy-2-methyl-3-(all-trans-polyprenyl)benzene-1,4-diol <=> 3-Demethylubiquinol. 5-Methoxy-2-methyl-3-(all-trans-polyprenyl)benzene-1,4-diol + Reduced acceptor + Oxygen <=> 3-Demethylubiquinol + Acceptor + H2O (R12067, EC 1.14.99.60). Catalysed by 3-demethoxyubiquinol 3-hydroxylase: ECHLIB_0274.
Step 9: 3-Demethylubiquinol <=> Ubiquinol. S-Adenosyl-L-methionine + 3-Demethylubiquinol <=> S-Adenosyl-L-homocysteine + Ubiquinol (R12657, EC 2.1.1.64). Catalysed by 2-polyprenyl-6-hydroxyphenyl methylase / 3-demethylubiquinone-9 3-methyltransferase: ubiG.

[Ornithine-ammonia cycle (module M00978, partly present)]
Step 1: Ammonia <=> L-Glutamine. ATP + L-Glutamate + Ammonia <=> ADP + Orthophosphate + L-Glutamine (R00253, EC 6.3.1.2). Catalysed by glutamine synthetase: ECHLIB_0175, glnA (ECHLIB_0997).
Step 2: L-Glutamine <=> Carbamoyl phosphate. 2 ATP + L-Glutamine + HCO3- + H2O <=> 2 ADP + Orthophosphate + L-Glutamate + Carbamoyl phosphate (R00575, EC 6.3.5.5). Catalysed by carbamoyl-phosphate synthase large subunit: carB (ECHLIB_0738); carbamoyl-phosphate synthase small subunit: carA (ECHLIB_0620).
Step 3: Carbamoyl phosphate <=> L-Citrulline. Carbamoyl phosphate + L-Ornithine <=> Orthophosphate + L-Citrulline (R01398, EC 2.1.3.3). Catalysed by ornithine carbamoyltransferase: argF (ECHLIB_1005).
Step 4: L-Citrulline <=> N-(L-Arginino)succinate. ATP + L-Citrulline + L-Aspartate <=> AMP + Diphosphate + N-(L-Arginino)succinate (R01954, EC 6.3.4.5). Catalysed by argininosuccinate synthase: argG (ECHLIB_0454).
Step 5: N-(L-Arginino)succinate <=> L-Arginine. N-(L-Arginino)succinate <=> Fumarate + L-Arginine (R01086, EC 4.3.2.1). Catalysed by argininosuccinate lyase: argH (ECHLIB_0217).
Step 6: L-Arginine <=> CO2 + Ammonia. Reaction R13308. No gene is listed for this step.

[Glyoxylate cycle (module M00012, partly present)]
Step 1: Acetyl-CoA + Oxaloacetate <=> Citrate. Citrate + CoA <=> Acetyl-CoA + H2O + Oxaloacetate (R00351, EC 2.3.3.1). Catalysed by citrate synthase: gltA (ECHLIB_0970).
Step 2: Citrate <=> cis-Aconitate. Citrate <=> cis-Aconitate + H2O (R01325, EC 4.2.1.3). Catalysed by aconitate hydratase A / 2-methylisocitrate dehydratase: ECHLIB_0135.
Step 3: cis-Aconitate <=> Isocitrate. Isocitrate <=> cis-Aconitate + H2O (R01900, EC 4.2.1.3). Catalysed by aconitate hydratase A / 2-methylisocitrate dehydratase: ECHLIB_0135.
Step 4: Isocitrate <=> Glyoxylate. Reaction R00479. No gene is listed for this step.
Step 5: Acetyl-CoA + Glyoxylate => (S)-Malate. Reaction R00472 or R00473 then R10612. No gene is listed for this step.
Step 6: (S)-Malate <=> Oxaloacetate. (S)-Malate + NAD+ <=> Oxaloacetate + NADH + H+ (R00342, EC 1.1.1.37). Catalysed by malate dehydrogenase: mdh (ECHLIB_0493).

[C10-C20 isoprenoid biosynthesis, bacteria (module M00364, partly present)]
Step 1: Dimethylallyl diphosphate + Isopentenyl diphosphate <=> Geranyl diphosphate. Dimethylallyl diphosphate + Isopentenyl diphosphate <=> Diphosphate + Geranyl diphosphate (R01658, EC 2.5.1.1). Catalysed by farnesyl diphosphate synthase: ECHLIB_0670.
Step 2: Geranyl diphosphate + Isopentenyl diphosphate <=> trans,trans-Farnesyl diphosphate. Geranyl diphosphate + Isopentenyl diphosphate <=> Diphosphate + trans,trans-Farnesyl diphosphate (R02003, EC 2.5.1.10). Catalysed by farnesyl diphosphate synthase: ECHLIB_0670.
Step 3: trans,trans-Farnesyl diphosphate + Isopentenyl diphosphate <=> Geranylgeranyl diphosphate. Reaction R02061. No gene is listed for this step.

[Further reactions]
  2-Phosphoglycolate <=> Glycolate. 2-Phosphoglycolate + H2O <=> Glycolate + Orthophosphate (R01334, EC 3.1.3.18). Catalysed by phosphoglycolate phosphatase: ECHLIB_0781.
  Glycine <=> L-Serine. 5,10-Methylenetetrahydrofolate + Glycine + H2O <=> Tetrahydrofolate + L-Serine (R00945, EC 2.1.2.1). Catalysed by glycine hydroxymethyltransferase: ECHLIB_0800.
  Glycine <=> Ammonia. Glycine + Tetrahydrofolate + NAD+ <=> 5,10-Methylenetetrahydrofolate + Ammonia + CO2 + NADH + H+ (R01221, EC 1.4.1.27). Catalysed by dihydrolipoyl dehydrogenase: ECHLIB_0166, ECHLIB_0615.
  Demethylmenaquinol <=> Menaquinol. Demethylmenaquinol + S-Adenosyl-L-methionine <=> Menaquinol + S-Adenosyl-L-homocysteine (R09736, EC 2.1.1.163). Catalysed by demethylmenaquinone methyltransferase / 2-methoxy-6-polyprenyl-1,4-benzoquinol methylase: ECHLIB_0162.
  Glycine <=> 5-Aminolevulinate. Succinyl-CoA + Glycine <=> 5-Aminolevulinate + CoA + CO2 (R00830, EC 2.3.1.37). Catalysed by 5-aminolevulinate synthase: hemA (ECHLIB_0994).
  Anthraniloyl-CoA <=> 2-Methylquinolin-4-ol. Anthraniloyl-CoA + 2 Malonyl-CoA <=> 2-Methylquinolin-4-ol + 3 CO2 + 3 CoA (R12049, EC 2.3.1.-). Catalysed by acyl carrier protein: ECHLIB_0267.
  L-Methionine <=> S-Adenosyl-L-methionine. Orthophosphate + Diphosphate + S-Adenosyl-L-methionine <=> ATP + L-Methionine + H2O (R00177, EC 2.5.1.6). Catalysed by S-adenosylmethionine synthetase: metK (ECHLIB_0014).
  Shikimate 3-phosphate <=> 5-O-(1-Carboxyvinyl)-3-phosphoshikimate. Phosphoenolpyruvate + Shikimate 3-phosphate <=> Orthophosphate + 5-O-(1-Carboxyvinyl)-3-phosphoshikimate (R03460, EC 2.5.1.19). Catalysed by 3-phosphoshikimate 1-carboxyvinyltransferase: ECHLIB_0226.
  Phenylpyruvate <=> L-Phenylalanine. L-Phenylalanine + 2-Oxoglutarate <=> Phenylpyruvate + L-Glutamate (R00694, EC 2.6.1.1). Catalysed by aspartate aminotransferase: ECHLIB_0400.
  L-Glutamate + L-Cysteine => gamma-L-Glutamyl-L-cysteine. ATP + L-Glutamate + L-Cysteine <=> ADP + Orthophosphate + gamma-L-Glutamyl-L-cysteine (R00894, EC 6.3.2.2). Catalysed by glutamate---cysteine ligase: gshA (ECHLIB_0969).
  trans,trans-Farnesyl diphosphate <=> all-trans-Octaprenyl diphosphate. trans,trans-Farnesyl diphosphate + 5 Isopentenyl diphosphate <=> all-trans-Octaprenyl diphosphate + 5 Diphosphate (R09248, EC 2.5.1.90). Catalysed by octaprenyl-diphosphate synthase: ECHLIB_0998.
  Acyl-carrier protein + Malonyl-CoA <=> Malonyl-[acyl-carrier protein]. Malonyl-CoA + Acyl-carrier protein <=> CoA + Malonyl-[acyl-carrier protein] (R01626, EC 2.3.1.39). Catalysed by [acyl-carrier-protein] S-malonyltransferase: fabD (ECHLIB_0869).
  Malonyl-CoA <=> Dodecanoyl-[acyl-carrier protein]. Malonyl-CoA + Acetyl-CoA <=> Dodecanoyl-[acyl-carrier protein] (R11671). Catalysed by 3-oxoacyl-[acyl-carrier protein] reductase: fabG (ECHLIB_0464); enoyl-[acyl-carrier protein] reductase I: fabI (ECHLIB_0328); [acyl-carrier-protein] S-malonyltransferase: fabD.
  L-Aspartate <=> Oxaloacetate. L-Aspartate + 2-Oxoglutarate <=> Oxaloacetate + L-Glutamate (R00355, EC 2.6.1.1). Catalysed by aspartate aminotransferase: ECHLIB_0400.
  Glycerone phosphate <=> sn-Glycerol 1-phosphate. sn-Glycerol 1-phosphate + NAD+ <=> Glycerone phosphate + NADH + H+ (R05679, EC 1.1.1.261). Catalysed by glycerol-1-phosphate dehydrogenase [NAD(P)+]: ECHLIB_0092.
  Glycerone phosphate <=> sn-Glycerol 1-phosphate. sn-Glycerol 1-phosphate + NADP+ <=> Glycerone phosphate + NADPH + H+ (R05680, EC 1.1.1.261). Catalysed by glycerol-1-phosphate dehydrogenase [NAD(P)+]: ECHLIB_0092.
  Pyruvate <=> Acetyl-CoA. Pyruvate + CoA + NAD+ <=> Acetyl-CoA + CO2 + NADH + H+ (R00209, EC 1.2.1.104). Catalysed by pyruvate dehydrogenase E1 component subunit alpha: pdhA (ECHLIB_0877); pyruvate dehydrogenase E1 component subunit beta: ECHLIB_0943; dihydrolipoyl dehydrogenase: ECHLIB_0166, ECHLIB_0615; pyruvate dehydrogenase E2 component (dihydrolipoyllysine-residue acetyltransferase): ECHLIB_0988.
  L-Tyrosine <=> 3-(4-Hydroxyphenyl)pyruvate. L-Tyrosine + 2-Oxoglutarate <=> 3-(4-Hydroxyphenyl)pyruvate + L-Glutamate (R00734, EC 2.6.1.1). Catalysed by aspartate aminotransferase: ECHLIB_0400.
  Dimethylallyl diphosphate <=> tRNA containing 6-isopentenyladenosine. Dimethylallyl diphosphate + tRNA adenine <=> Diphosphate + tRNA containing 6-isopentenyladenosine (R01122, EC 2.5.1.75). Catalysed by tRNA dimethylallyltransferase: miaA (ECHLIB_0543).
  Dimethylallyl diphosphate <=> 1-Hydroxy-2-methyl-2-butenyl 4-diphosphate. Dimethylallyl diphosphate + 2 Oxidized ferredoxin + H2O <=> 1-Hydroxy-2-methyl-2-butenyl 4-diphosphate + 2 Reduced ferredoxin + 2 H+ (R08210, EC 1.17.7.4). Catalysed by 4-hydroxy-3-methylbut-2-en-1-yl diphosphate reductase: ispH.
  2-Oxoglutarate <=> Succinyl-CoA. 2-Oxoglutarate + CoA + NAD+ <=> Succinyl-CoA + CO2 + NADH + H+ (R08549, EC 1.2.1.105). Catalysed by 2-oxoglutarate dehydrogenase E1 component: sucA (ECHLIB_0311); dihydrolipoyl dehydrogenase: ECHLIB_0166, ECHLIB_0615; 2-oxoglutarate dehydrogenase E2 component (dihydrolipoamide succinyltransferase): sucB (ECHLIB_0109).
  L-Glutamate <=> N-Acetyl-L-glutamate. Acetyl-CoA + L-Glutamate <=> CoA + N-Acetyl-L-glutamate (R00259, EC 2.3.1.1). Catalysed by glutamate N-acetyltransferase / amino-acid N-acetyltransferase: argJ (ECHLIB_0458).
  N-Acetyl-L-glutamate <=> N-Acetyl-L-glutamate 5-phosphate. ATP + N-Acetyl-L-glutamate <=> ADP + N-Acetyl-L-glutamate 5-phosphate (R02649, EC 2.7.2.8). Catalysed by acetylglutamate kinase: argB (ECHLIB_0538).
  Uroporphyrinogen I <=> Coproporphyrinogen I. Uroporphyrinogen I <=> Coproporphyrinogen I + 4 CO2 (R04972, EC 4.1.1.37). Catalysed by uroporphyrinogen decarboxylase: hemE.
  Heme <=> Heme O. Heme + H2O + trans,trans-Farnesyl diphosphate <=> Heme O + Diphosphate (R07411, EC 2.5.1.141). Catalysed by heme o synthase: cyoE (ECHLIB_0157).
  Heme O <=> Heme A. Heme O + H2O + 2 Acceptor <=> Heme A + 2 Reduced acceptor (R07412, EC 1.17.99.9). Catalysed by heme a synthase: ECHLIB_0817.
  3-Phospho-D-glycerate <=> 3-Phospho-D-glyceroyl phosphate. ATP + 3-Phospho-D-glycerate <=> ADP + 3-Phospho-D-glyceroyl phosphate (R01512, EC 2.7.2.3). Catalysed by phosphoglycerate kinase: ECHLIB_1025.
  2-Phospho-D-glycerate <=> Phosphoenolpyruvate. 2-Phospho-D-glycerate <=> Phosphoenolpyruvate + H2O (R00658, EC 4.2.1.11). Catalysed by enolase 1/2/3: eno (ECHLIB_0582).
  2-Phospho-D-glycerate <=> 3-Phospho-D-glycerate (R01518, EC 5.4.2.12). Catalysed by 2,3-bisphosphoglycerate-independent phosphoglycerate mutase: gpmI (ECHLIB_0618).
  Ammonia <=> L-Glutamine. L-Glutamine + H2O <=> L-Glutamate + Ammonia (R00256, EC 3.5.1.2, 6.3.5.5). Catalysed by carbamoyl-phosphate synthase large subunit: carB; carbamoyl-phosphate synthase small subunit: carA; phosphoribosylformylglycinamidine synthase subunit PurQ / glutaminase: ECHLIB_0756.
  L-Proline <=> (S)-1-Pyrroline-5-carboxylate. L-Proline + NAD+ <=> (S)-1-Pyrroline-5-carboxylate + NADH + H+ (R01248, EC 1.5.1.2). Catalysed by pyrroline-5-carboxylate reductase: ECHLIB_0019.
  L-Proline <=> (S)-1-Pyrroline-5-carboxylate. L-Proline + NADP+ <=> (S)-1-Pyrroline-5-carboxylate + NADPH + H+ (R01251, EC 1.5.1.2). Catalysed by pyrroline-5-carboxylate reductase: ECHLIB_0019.
  L-Proline <=> (S)-1-Pyrroline-5-carboxylate. L-Proline + Quinone <=> (S)-1-Pyrroline-5-carboxylate + Hydroquinone (R01253, EC 1.5.5.2). Catalysed by RHH-type transcriptional regulator, proline utilization regulon repressor / proline dehydrogenase / delta 1-pyrroline-5-carboxylate dehydrogenase: ECHLIB_0466.
  CDP-diacylglycerol <=> Phosphatidylserine. CDP-diacylglycerol + L-Serine <=> CMP + Phosphatidylserine (R01800, EC 2.7.8.8). Catalysed by CDP-diacylglycerol---serine O-phosphatidyltransferase: ECHLIB_0359.
  Phosphatidylserine <=> Phosphatidylethanolamine. Phosphatidylserine <=> Phosphatidylethanolamine + CO2 (R02055, EC 4.1.1.65). Catalysed by phosphatidylserine decarboxylase: ECHLIB_0361.
  Phosphatidate <=> CDP-diacylglycerol. CTP + Phosphatidate <=> Diphosphate + CDP-diacylglycerol (R01799, EC 2.7.7.41). Catalysed by phosphatidate cytidylyltransferase: ECHLIB_0837.
  Phosphatidate <=> 1-Acyl-sn-glycerol 3-phosphate. Phosphatidate + CoA <=> 1-Acyl-sn-glycerol 3-phosphate + Acyl-CoA (R02241, EC 2.3.1.51). Catalysed by 1-acyl-sn-glycerol-3-phosphate acyltransferase: ECHLIB_1010.
  ADP <=> ATP. ATP + NDP <=> ADP + Nucleoside triphosphate (R00331, EC 2.7.4.6). Catalysed by nucleoside-diphosphate kinase: ECHLIB_0066.
  N-Acetyl-L-glutamate 5-semialdehyde <=> N-Acetyl-L-glutamate 5-phosphate. N-Acetyl-L-glutamate 5-semialdehyde + Orthophosphate + NADP+ <=> N-Acetyl-L-glutamate 5-phosphate + NADPH + H+ (R03443, EC 1.2.1.38). Catalysed by N-acetyl-gamma-glutamyl-phosphate reductase: argC (ECHLIB_0144).
  sn-Glycerol 3-phosphate <=> Glycerone phosphate. sn-Glycerol 3-phosphate + NAD+ <=> Glycerone phosphate + NADH + H+ (R00842, EC 1.1.1.94). Catalysed by glycerol-3-phosphate dehydrogenase (NAD(P)+): ECHLIB_0772.
  sn-Glycerol 3-phosphate <=> Glycerone phosphate. sn-Glycerol 3-phosphate + NADP+ <=> Glycerone phosphate + NADPH + H+ (R00844, EC 1.1.1.94). Catalysed by glycerol-3-phosphate dehydrogenase (NAD(P)+): ECHLIB_0772.
  sn-Glycerol 3-phosphate <=> 1-Acyl-sn-glycerol 3-phosphate. Acyl phosphate + sn-Glycerol 3-phosphate <=> 1-Acyl-sn-glycerol 3-phosphate + Orthophosphate (R12241, EC 2.3.1.275). Catalysed by acyl phosphate:glycerol-3-phosphate acyltransferase: plsY (ECHLIB_0004).
  D-Ribulose 5-phosphate <=> D-Xylulose 5-phosphate (R01529, EC 5.1.3.1). Catalysed by ribulose-phosphate 3-epimerase: rpe (ECHLIB_1002).
  2-Polyprenyl-6-methoxyphenol <=> 2-Polyprenyl-6-methoxy-1,4-benzoquinone. 2-Polyprenyl-6-methoxyphenol + Oxygen <=> 2-Polyprenyl-6-methoxy-1,4-benzoquinone + H2O (R08773, EC 1.14.13.-). Catalysed by 2-octaprenyl-6-methoxyphenol hydroxylase: ECHLIB_0012.
  2-Polyprenyl-6-methoxy-1,4-benzoquinone <=> 2-Polyprenyl-3-methyl-6-methoxy-1,4-benzoquinone. 2-Polyprenyl-6-methoxy-1,4-benzoquinone + S-Adenosyl-L-methionine <=> 2-Polyprenyl-3-methyl-6-methoxy-1,4-benzoquinone + S-Adenosyl-L-homocysteine (R08774). Catalysed by demethylmenaquinone methyltransferase / 2-methoxy-6-polyprenyl-1,4-benzoquinol methylase: ECHLIB_0162.
  2-Polyprenyl-3-methyl-6-methoxy-1,4-benzoquinone <=> 2-Polyprenyl-3-methyl-5-hydroxy-6-methoxy-1,4-benzoquinone. 2-Polyprenyl-3-methyl-6-methoxy-1,4-benzoquinone + Reduced acceptor + Oxygen <=> 2-Polyprenyl-3-methyl-5-hydroxy-6-methoxy-1,4-benzoquinone + Acceptor + H2O (R08775, EC 1.14.13.-). Catalysed by 3-demethoxyubiquinol 3-hydroxylase: ECHLIB_0274.
  D-Glyceraldehyde 3-phosphate <=> Glycerone phosphate (R01015, EC 5.3.1.1). Catalysed by triosephosphate isomerase (TIM): tpiA (ECHLIB_0488).
  D-Glyceraldehyde 3-phosphate <=> 3-Phospho-D-glyceroyl phosphate. D-Glyceraldehyde 3-phosphate + Orthophosphate + NAD+ <=> 3-Phospho-D-glyceroyl phosphate + NADH + H+ (R01061, EC 1.2.1.12). Catalysed by glyceraldehyde 3-phosphate dehydrogenase (phosphorylating): gap (ECHLIB_0021).
  D-Glyceraldehyde 3-phosphate + D-Fructose 6-phosphate <=> D-Erythrose 4-phosphate + D-Xylulose 5-phosphate. D-Fructose 6-phosphate + D-Glyceraldehyde 3-phosphate <=> D-Erythrose 4-phosphate + D-Xylulose 5-phosphate (R01067, EC 2.2.1.1). Catalysed by transketolase: tkt (ECHLIB_0662).
  D-Glyceraldehyde 3-phosphate + Sedoheptulose 7-phosphate <=> D-Xylulose 5-phosphate + D-Ribose 5-phosphate. Sedoheptulose 7-phosphate + D-Glyceraldehyde 3-phosphate <=> D-Ribose 5-phosphate + D-Xylulose 5-phosphate (R01641, EC 2.2.1.1). Catalysed by transketolase: tkt.
  D-Ribose 5-phosphate <=> 5-Phospho-alpha-D-ribose 1-diphosphate. ATP + D-Ribose 5-phosphate <=> AMP + 5-Phospho-alpha-D-ribose 1-diphosphate (R01049, EC 2.7.6.1). Catalysed by ribose-phosphate pyrophosphokinase: prs (ECHLIB_0138).
  D-Ribose 5-phosphate <=> D-Ribulose 5-phosphate (R01056, EC 5.3.1.6). Catalysed by ribose 5-phosphate isomerase B: rpiB (ECHLIB_0496).
  D-Glyceraldehyde 3-phosphate + Sedoheptulose 7-phosphate <=> D-Erythrose 4-phosphate + D-Fructose 6-phosphate. Sedoheptulose 7-phosphate + D-Glyceraldehyde 3-phosphate <=> D-Erythrose 4-phosphate + D-Fructose 6-phosphate (R08575, EC 2.2.1.2). Catalysed by transaldolase: ECHLIB_0553.
  D-Fructose 6-phosphate <=> D-Fructose 1,6-bisphosphate. D-Fructose 1,6-bisphosphate + H2O <=> D-Fructose 6-phosphate + Orthophosphate (R00762, EC 3.1.3.11). Catalysed by fructose-1,6-bisphosphatase II: glpX (ECHLIB_0758).
  2-Oxoadipate <=> Glutaryl-CoA. 2-Oxoadipate + CoA + NAD+ <=> Glutaryl-CoA + CO2 + NADH + H+ (R01933, EC 1.2.1.-). Catalysed by dihydrolipoyl dehydrogenase: ECHLIB_0166, ECHLIB_0615; 2-oxoglutarate dehydrogenase E2 component (dihydrolipoamide succinyltransferase): sucB.
  Propanoyl-CoA <=> (S)-Methylmalonyl-CoA. ATP + Propanoyl-CoA + HCO3- <=> ADP + Orthophosphate + (S)-Methylmalonyl-CoA (R01859, EC 6.4.1.3). Catalysed by propionyl-CoA carboxylase alpha subunit: pccA (ECHLIB_0638); propionyl-CoA carboxylase beta subunit: ECHLIB_0535.
  Isocitrate <=> Oxalosuccinate. Isocitrate + NADP+ <=> Oxalosuccinate + NADPH + H+ (R01899, EC 1.1.1.42). Catalysed by isocitrate dehydrogenase: icd (ECHLIB_0069).
  Oxalosuccinate <=> 2-Oxoglutarate. Oxalosuccinate <=> 2-Oxoglutarate + CO2 (R00268, EC 1.1.1.42). Catalysed by isocitrate dehydrogenase: icd.
  (S)-Malate <=> Fumarate. (S)-Malate <=> Fumarate + H2O (R01082, EC 4.2.1.2). Catalysed by fumarate hydratase, class II: fumC (ECHLIB_0740).
  1D-myo-Inositol 3-phosphate <=> myo-Inositol. 1D-myo-Inositol 3-phosphate + H2O <=> myo-Inositol + Orthophosphate (R01187, EC 3.1.3.25). Catalysed by myo-inositol-1(or 4)-monophosphatase: ECHLIB_0364.
  Succinate <=> Succinyl-CoA. ATP + Succinate + CoA <=> ADP + Orthophosphate + Succinyl-CoA (R00405, EC 6.2.1.5). Catalysed by succinyl-CoA synthetase alpha subunit: ECHLIB_0178; succinyl-CoA synthetase beta subunit: sucC (ECHLIB_0179).
  Succinate <=> Fumarate. Quinone + Succinate <=> Hydroquinone + Fumarate (R02164, EC 1.3.5.1). Catalysed by succinate dehydrogenase flavoprotein subunit: sdhA (ECHLIB_0797); succinate dehydrogenase iron-sulfur subunit: ECHLIB_0796.
  Fe-coproporphyrin III <=> Coproporphyrin III. Fe-coproporphyrin III + 2 H+ <=> Coproporphyrin III + Fe2+ (R11329, EC 4.99.1.9). Catalysed by protoporphyrin/coproporphyrin ferrochelatase: hemH.
  Aminofructose 6-phosphate <=> Iminoerythrose 4-phosphate. Aminofructose 6-phosphate + D-Ribose 5-phosphate <=> Iminoerythrose 4-phosphate + Sedoheptulose 7-phosphate (R06590, EC 2.2.1.1). Catalysed by transketolase: tkt.
  AMP <=> ADP. ATP + AMP <=> 2 ADP (R00127, EC 2.7.4.3). Catalysed by adenylate kinase: ECHLIB_0693.
  IMP <=> 1-(5'-Phosphoribosyl)-5-formamido-4-imidazolecarboxamide. IMP + H2O <=> 1-(5'-Phosphoribosyl)-5-formamido-4-imidazolecarboxamide (R01127, EC 3.5.4.10). Catalysed by phosphoribosylaminoimidazolecarboxamide formyltransferase / IMP cyclohydrolase: purH (ECHLIB_0100).
  IMP <=> Xanthosine 5'-phosphate. IMP + NAD+ + H2O <=> Xanthosine 5'-phosphate + NADH + H+ (R01130, EC 1.1.1.205). Catalysed by IMP dehydrogenase: guaB (ECHLIB_0872).
  Xanthosine 5'-phosphate <=> Xanthosine. Xanthosine 5'-phosphate + H2O <=> Xanthosine + Orthophosphate (R02719, EC 3.1.3.5). Catalysed by 5'/3'-nucleotidase: surE (ECHLIB_0348).
  Apo-[acyl-carrier protein] <=> Acyl-carrier protein. CoA + Apo-[acyl-carrier protein] <=> Adenosine 3',5'-bisphosphate + Acyl-carrier protein (R01625, EC 2.7.8.7). Catalysed by holo-[acyl-carrier protein] synthase: ECHLIB_0393, ECHLIB_0511.
  N-Acetylornithine <=> N-Acetyl-L-glutamate 5-semialdehyde. N-Acetylornithine + 2-Oxoglutarate <=> N-Acetyl-L-glutamate 5-semialdehyde + L-Glutamate (R02283, EC 2.6.1.11). Catalysed by acetylornithine/N-succinyldiaminopimelate aminotransferase: argD (ECHLIB_0261).
  5-Phosphoribosylamine <=> 5'-Phosphoribosylglycinamide. ATP + 5-Phosphoribosylamine + Glycine <=> ADP + Orthophosphate + 5'-Phosphoribosylglycinamide (R04144, EC 6.3.4.13). Catalysed by phosphoribosylamine---glycine ligase: purD (ECHLIB_0155).
  5'-Phosphoribosylglycinamide <=> 5'-Phosphoribosyl-N-formylglycinamide. 10-Formyltetrahydrofolate + 5'-Phosphoribosylglycinamide <=> Tetrahydrofolate + 5'-Phosphoribosyl-N-formylglycinamide (R04325, EC 2.1.2.2). Catalysed by phosphoribosylglycinamide formyltransferase 1: purN (ECHLIB_0748).
  5'-Phosphoribosyl-N-formylglycinamide <=> 2-(Formamido)-N1-(5'-phosphoribosyl)acetamidine. ATP + 5'-Phosphoribosyl-N-formylglycinamide + L-Glutamine + H2O <=> ADP + Orthophosphate + 2-(Formamido)-N1-(5'-phosphoribosyl)acetamidine + L-Glutamate (R04463, EC 6.3.5.3). Catalysed by phosphoribosylformylglycinamidine synthase subunit PurQ / glutaminase: ECHLIB_0756; phosphoribosylformylglycinamidine synthase subunit PurSL: ECHLIB_0763.
  2-(Formamido)-N1-(5'-phosphoribosyl)acetamidine <=> Aminoimidazole ribotide. ATP + 2-(Formamido)-N1-(5'-phosphoribosyl)acetamidine <=> ADP + Orthophosphate + Aminoimidazole ribotide (R04208, EC 6.3.3.1). Catalysed by phosphoribosylformylglycinamidine cyclo-ligase: purM (ECHLIB_0770).
  Aminoimidazole ribotide <=> 5-Carboxyamino-1-(5-phospho-D-ribosyl)imidazole. ATP + Aminoimidazole ribotide + HCO3- <=> ADP + Orthophosphate + 5-Carboxyamino-1-(5-phospho-D-ribosyl)imidazole (R07404, EC 6.3.4.18). Catalysed by 5-(carboxyamino)imidazole ribonucleotide synthase: purK (ECHLIB_0133).
  5-Carboxyamino-1-(5-phospho-D-ribosyl)imidazole <=> 1-(5-Phospho-D-ribosyl)-5-amino-4-imidazolecarboxylate (R07405, EC 5.4.99.18). Catalysed by 5-(carboxyamino)imidazole ribonucleotide mutase: purE (ECHLIB_0933).
  1-(5-Phospho-D-ribosyl)-5-amino-4-imidazolecarboxylate <=> 1-(5'-Phosphoribosyl)-5-amino-4-(N-succinocarboxamide)-imidazole. ATP + 1-(5-Phospho-D-ribosyl)-5-amino-4-imidazolecarboxylate + L-Aspartate <=> ADP + Orthophosphate + 1-(5'-Phosphoribosyl)-5-amino-4-(N-succinocarboxamide)-imidazole (R04591, EC 6.3.2.6). Catalysed by phosphoribosylaminoimidazole-succinocarboxamide synthase: purC (ECHLIB_0821).
  1-(5'-Phosphoribosyl)-5-amino-4-(N-succinocarboxamide)-imidazole <=> 1-(5'-Phosphoribosyl)-5-amino-4-imidazolecarboxamide. 1-(5'-Phosphoribosyl)-5-amino-4-(N-succinocarboxamide)-imidazole <=> Fumarate + 1-(5'-Phosphoribosyl)-5-amino-4-imidazolecarboxamide (R04559, EC 4.3.2.2). Catalysed by adenylosuccinate lyase: purB (ECHLIB_0290).
  1-(5'-Phosphoribosyl)-5-amino-4-imidazolecarboxamide <=> 1-(5'-Phosphoribosyl)-5-formamido-4-imidazolecarboxamide. 10-Formyltetrahydrofolate + 1-(5'-Phosphoribosyl)-5-amino-4-imidazolecarboxamide <=> Tetrahydrofolate + 1-(5'-Phosphoribosyl)-5-formamido-4-imidazolecarboxamide (R04560, EC 2.1.2.3). Catalysed by phosphoribosylaminoimidazolecarboxamide formyltransferase / IMP cyclohydrolase: purH.
  2-Octaprenyl-6-methoxy-1,4-benzoquinone <=> 2-Octaprenyl-3-methyl-6-methoxy-1,4-benzoquinone. 2-Octaprenyl-6-methoxy-1,4-benzoquinone + S-Adenosyl-L-methionine <=> 2-Octaprenyl-3-methyl-6-methoxy-1,4-benzoquinone + S-Adenosyl-L-homocysteine (R04990). Catalysed by demethylmenaquinone methyltransferase / 2-methoxy-6-polyprenyl-1,4-benzoquinol methylase: ECHLIB_0162.
  2-Octaprenyl-3-methyl-5-hydroxy-6-methoxy-1,4-benzoquinone <=> Ubiquinone-8. 2-Octaprenyl-3-methyl-5-hydroxy-6-methoxy-1,4-benzoquinone + S-Adenosyl-L-methionine <=> Ubiquinone-8 + S-Adenosyl-L-homocysteine (R05614, EC 2.1.1.64). Catalysed by 2-polyprenyl-6-hydroxyphenyl methylase / 3-demethylubiquinone-9 3-methyltransferase: ubiG.
  Enzyme N6-(dihydrolipoyl)lysine + NAD+ <=> Enzyme N6-(lipoyl)lysine + NADH + H+ (R07618, EC 1.8.1.4). Catalysed by dihydrolipoyl dehydrogenase: ECHLIB_0166, ECHLIB_0615.

[Other genes on the map]
  ppdK (ECHLIB_0783): pyruvate, phosphate dikinase [K01006; EC 2.7.9.1]
  plsX (ECHLIB_0678): fatty acid/phospholipid synthesis protein PlsX [K03621; EC 2.3.1.274]

[Related pathways]
  Glycolysis / Gluconeogenesis; Citrate cycle (TCA cycle); Pentose phosphate pathway; Mycolic acid biosynthesis; Ubiquinone and other terpenoid-quinone biosynthesis; Arginine biosynthesis; Purine metabolism; Alanine, aspartate and glutamate metabolism; Glycine, serine and threonine metabolism; Monobactam biosynthesis; Cysteine and methionine metabolism; Valine, leucine and isoleucine degradation; Lysine biosynthesis; Phenylalanine, tyrosine and tryptophan biosynthesis; Glycerophospholipid metabolism; Glyoxylate and dicarboxylate metabolism; Butanoate metabolism; Riboflavin metabolism; Pantothenate and CoA biosynthesis; Porphyrin metabolism; Terpenoid backbone biosynthesis
